Folate Metabolism in an organism or community that the file does not name
Subsystem of 143 (SBRG/bigg_models), a genome-scale metabolic model of an organism or community that the file does not name. It holds 9 reactions and 10 genes.

1. Glycolaldehyde dehydrogenase, EC 1.2.1.21
   H2O + Glycolaldehyde + Nicotinamide adenine dinucleotide -> Glycolate + Nicotinamide adenine dinucleotide - reduced + 2 H+  (cytosol)
   Genes: ECP_1420

2. Aminomethyltransferase, EC 2.1.2.10
   H+ + 5-Formyltetrahydrofolate -> H2O + 5,10-Methenyltetrahydrofolate  (cytosol)
   Genes: ECP_2904

3. Methenyltetrahydrofolate cyclohydrolase, EC 1.5.1.15, 3.5.4.9
   5,10-Methenyltetrahydrofolate + H2O <-> H+ + 10-Formyltetrahydrofolate  (cytosol)
   Genes: ECP_0590

4. Formyltetrahydrofolate deformylase, EC 3.5.1.10
   10-Formyltetrahydrofolate + H2O -> 5,6,7,8-Tetrahydrofolate + H+ + Formate  (cytosol)
   Genes: ECP_1279

5. Formate-tetrahydrofolate ligase, EC 6.3.4.3
   ATP + 5,6,7,8-Tetrahydrofolate + Formate -> 10-Formyltetrahydrofolate + Phosphate + ADP  (cytosol)

6. Glycine Cleavage System, EC 1.4.4.2, 1.8.1.4, 2.1.2.10
   Glycine + 5,6,7,8-Tetrahydrofolate + Nicotinamide adenine dinucleotide -> Ammonium + Nicotinamide adenine dinucleotide - reduced + 5,10-Methylenetetrahydrofolate + CO2  (cytosol)
   Genes: ECP_2897 and ECP_2896 and ECP_2898 and ECP_0123

7. Methylenetetrahydrofolate dehydrogenase (NADP), EC 1.5.1.5
   Nicotinamide adenine dinucleotide phosphate + 5,10-Methylenetetrahydrofolate <-> 5,10-Methenyltetrahydrofolate + Nicotinamide adenine dinucleotide phosphate - reduced  (cytosol)
   Genes: ECP_0590

8. Tetrahydrofolate aminomethyltransferase, EC 2.1.2.10
   5,10-Methenyltetrahydrofolate + H2O -> H+ + 5-Formyltetrahydrofolate  (cytosol)
   Genes: ECP_2552

9. 5,10-methylenetetrahydrofolate reductase (NADH), EC 1.5.1.20
   Nicotinamide adenine dinucleotide - reduced + 5,10-Methylenetetrahydrofolate + 2 H+ -> 5-Methyltetrahydrofolate + Nicotinamide adenine dinucleotide  (cytosol)
   Genes: ECP_4155